Tepidimicrobiaceae_MAG_04__testmultiplegenomes_RAST_fbamodel_SEED_model (TheMEMOLab/SalmonMicrobialGenomeAtlas_SMGA): Fructose and mannose metabolism
Organism: an organism or community that the file does not name
3 reactions and 3 genes.
The model file names no subsystems; reactions are grouped by the subsystem or pathway that their identifiers have in BiGG, VMH, KEGG or MetaCyc, so a group may be only a fragment of its pathway.

reaction | equation | compartment | EC | gene rule | PMID
D-Fructose 1-phosphate D-glyceraldehyde-3-phosphate-lyase | D-fructose-1-phosphate <-> Glycerone-phosphate + D-Glyceraldehyde | cytosol_0 | 4.1.2.13 | Tepidimicrobiaceae_MAG_04__testmultiplegenomes.RAST.CDS.523 | -
D-sorbitol-6-phosphate:NAD 2-oxidoreductase | NAD + Sorbitol 6-phosphate <-> NADH + H+ + D-fructose-6-phosphate | cytosol_0 | 1.1.1.140 | Tepidimicrobiaceae_MAG_04__testmultiplegenomes.RAST.CDS.1816 | -
D-Mannose 6-phosphate 1,6-phosphomutase | D-mannose-6-phosphate <-> D-Mannose1-phosphate | cytosol_0 | 5.4.2.8 | Tepidimicrobiaceae_MAG_04__testmultiplegenomes.RAST.CDS.934 | -

Genes: Tepidimicrobiaceae_MAG_04__testmultiplegenomes.RAST.CDS.523, Tepidimicrobiaceae_MAG_04__testmultiplegenomes.RAST.CDS.1816, Tepidimicrobiaceae_MAG_04__testmultiplegenomes.RAST.CDS.934